One subsystem of Escherichia_coli_K12_SEED_model (ErlonMendes/Engenharia-Quimica-MATLAB), a genome-scale metabolic model of Escherichia coli K-12: 3 reactions and 1 gene.

- H2O + NAD + L-Glutamate5-semialdehyde <=> NADH + L-Glutamate + 2 H+ in the cytosol. L-Glutamate 5-semialdehyde:NAD+ oxidoreductase (EC 1.5.1.12), encoded by peg.1002.
- FAD + L-Proline <=> FADH2 + 1-Pyrroline-5-carboxylate in the cytosol. Proline dehydrogenase (EC 1.5.99.8), encoded by peg.1002.
- FAD + trans-4-Hydroxy-L-proline <=> FADH2 + 3-Hydroxy-L-1-pyrroline-5-carboxylate in the cytosol. trans-4-Hydroxy-L-proline:NAD+ oxidoreductase (EC 1.5.1.12), encoded by peg.1002.

Subsystem: Proline, 4-hydroxyproline uptake and utilization